Glycine and Serine Metabolism in an organism or community that the file does not name
Subsystem of M11_S154.asm1 (Gibbons-Lab/2023_cdiff_venturelli), a genome-scale metabolic model of an organism or community that the file does not name. It holds 10 reactions and 13 genes.
The model file names no subsystems; reactions are grouped by the subsystem or pathway that their identifiers have in BiGG, VMH, KEGG or MetaCyc, so a group may be only a fragment of its pathway.

1. Alanine glyoxylate aminotransferase  irreversible, EC 2.6.1.44
   L-Alanine + Glyoxylate <=> Glycine + Pyruvate  (cytosol)
   Genes: M11_S154_k141_135_40 or M11_S154_k141_39_22

2. Glycine hydroxymethyltransferase, reversible, EC 2.1.2.1
   L-Serine + 5,6,7,8-Tetrahydrofolate <=> Glycine + H2O + 5,10-Methylenetetrahydrofolate  (cytosol)
   Genes: M11_S154_k141_132_62 or M11_S154_k141_49_283

3. Glycerate kinase, EC 2.7.1.165, 2.7.1.31
   ATP + (R)-Glycerate => D-Glycerate 2-phosphate + ADP + H+  (cytosol)
   Genes: M11_S154_k141_49_90

4. Homoserine dehydrogenase  NADH   irreversible, EC 1.1.1.3
   L-Aspartate 4-semialdehyde + H+ + NADH => L-Homoserine + NAD+  (cytosol)
   Genes: M11_S154_k141_31_71 or M11_S154_k141_69_86

5. Phosphoglycerate dehydrogenase, EC 1.1.1.95
   3-Phospho-D-glycerate + NAD+ => 3-Phosphohydroxypyruvate + H+ + NADH  (cytosol)
   Genes: M11_S154_k141_135_41

6. Phosphoserine transaminase, EC 2.6.1.52
   3-Phosphohydroxypyruvate + L-Glutamate => 2-Oxoglutarate + O-Phospho-L-serine  (cytosol)
   Genes: M11_S154_k141_135_40

7. Phosphoserine phosphatase (L-serine), EC 3.1.3.3
   H2O + O-Phospho-L-serine => Phosphate + L-Serine  (cytosol)
   Genes: M11_S154_k141_130_120 or M11_S154_k141_135_29

8. L-serine deaminase, EC 4.3.1.15, 4.3.1.17, 4.3.1.19
   L-Serine => Ammonium + Pyruvate  (cytosol)
   Genes: M11_S154_k141_51_140

9. D-serine deaminase, EC 4.3.1.18
   D-Serine => Ammonium + Pyruvate  (cytosol)
   Genes: M11_S154_k141_49_298

10. L-threonine dehydrogenase, EC 1.1.1.103
   NAD+ + L-Threonine => L-2-Amino-3-oxobutanoate + H+ + NADH  (cytosol)
   Genes: M11_S154_k141_102_30

Genes: M11_S154_k141_135_40, M11_S154_k141_39_22, M11_S154_k141_132_62, M11_S154_k141_49_283, M11_S154_k141_49_90, M11_S154_k141_31_71, M11_S154_k141_69_86, M11_S154_k141_135_41, M11_S154_k141_130_120, M11_S154_k141_135_29, M11_S154_k141_49_298, M11_S154_k141_51_140, M11_S154_k141_102_30